EMBL GEMs Comamonas aquatica CJG: Transport, Outer Membrane Porin
Organism: Comamonas aquatica CJG
70 reactions and 3 genes.
The model file names no subsystems; reactions are grouped by the subsystem or pathway that their identifiers have in BiGG, VMH, KEGG or MetaCyc, so a group may be only a fragment of its pathway.

1. 3-hydroxypropionate transport via diffusion (extracellular to periplasm)
   3-Hydroxypropanoate [extracellular space] <-> 3-Hydroxypropanoate [periplasm]

2. Acetate transport via diffusion (extracellular to periplasm)
   Acetate [extracellular space] <-> Acetate [periplasm]
   Genes: WP_045265843.1

3. L-alanine transport via diffusion (extracellular to periplasm)
   L-Alanine [extracellular space] <-> L-Alanine [periplasm]

4. Arsenite transport via diffusion (extracellular to periplasm)
   Arsenite [extracellular space] <-> Arsenite [periplasm]

5. L-aspartate transport via diffusion (extracellular to periplasm)
   L-Aspartate [extracellular space] <-> L-Aspartate [periplasm]

6. Butyrate transport via diffusion (extracellular to periplasm)
   Butyrate (n-C4:0) [extracellular space] <-> Butyrate (n-C4:0) [periplasm]
   Genes: WP_045265843.1

7. Calcium (Ca+2) transport via diffusion (extracellular to periplasm), EC 3.6.3.8
   Calcium [extracellular space] <-> Calcium [periplasm]
   Genes: WP_045265843.1

8. Cadmium (Cd+2) transport via diffusion (extracellular to periplasm)
   Cadmium [extracellular space] <-> Cadmium [periplasm]
   Genes: WP_045265843.1

9. L-Cysteinylglycine transport via diffusion (extracellular to periplasm)
   Cys-Gly [extracellular space] <-> Cys-Gly [periplasm]

10. Citrate transport via diffusion (extracellular to periplasm)
   Citrate [extracellular space] <-> Citrate [periplasm]

11. Chloride (Cl-1) transport via diffusion (extracellular to periplasm)
   Chloride [extracellular space] <-> Chloride [periplasm]
   Genes: WP_045265843.1

12. CO2 transport via diffusion (extracellular to periplasm)
   CO2 [extracellular space] <-> CO2 [periplasm]
   Genes: WP_045265843.1

13. Cobalt (Co+2) transport via diffusion (extracellular to periplasm)
   Co2+ [extracellular space] <-> Co2+ [periplasm]
   Genes: WP_045265843.1

14. Copper (Cu+2) transport via diffusion (extracellular to periplasm)
   Cu2+ [extracellular space] <-> Cu2+ [periplasm]
   Genes: WP_045265843.1

15. Copper (Cu+1) transport via diffusion (extracellular to periplasm)
   Cu+ [extracellular space] <-> Cu+ [periplasm]
   Genes: WP_045265843.1

16. Decanoate transport via diffusion (extracellular to periplasm)
   Decanoate (n-C10:0) [extracellular space] <-> Decanoate (n-C10:0) [periplasm]

17. Ethanol transport via diffusion (extracellular to periplasm)
   Ethanol [extracellular space] <-> Ethanol [periplasm]
   Genes: WP_045265843.1

18. Iron (II) transport via diffusion (extracellular to periplasm)
   Fe2+ [extracellular space] <-> Fe2+ [periplasm]
   Genes: WP_045265843.1

19. Iron (III) transport via diffusion (extracellular to periplasm)
   Fe3+ [extracellular space] <-> Fe3+ [periplasm]
   Genes: WP_045265843.1

20. Formamide transport via diffusion extracellular to periplasm
   Formamide [extracellular space] <-> Formamide [periplasm]

21. Fumarate transport via diffusion (extracellular to periplasm)
   Fumarate [extracellular space] <-> Fumarate [periplasm]

22. Glycero-3-phosphocholine transport via diffusion (extracellular to periplasm)
   Sn-Glycero-3-phosphocholine [extracellular space] <-> Sn-Glycero-3-phosphocholine [periplasm]

23. Glycero-3-phospho-1-inositol transport via diffusion (extracellular to periplasm)
   Sn-Glycero-3-phospho-1-inositol [extracellular space] <-> Sn-Glycero-3-phospho-1-inositol [periplasm]

24. Glycerophosphserine transport via diffusion (extracellular to periplasm)
   Glycerophosphoserine [extracellular space] <-> Glycerophosphoserine [periplasm]

25. Glucose transport via diffusion (extracellular to periplasm)
   D-Glucose [extracellular space] <-> D-Glucose [periplasm]

26. D-glucuronat transport via diffusion (extracellular to periplasm)
   D-Glucuronate [extracellular space] <-> D-Glucuronate [periplasm]
   Genes: WP_045265843.1

27. Glycerol-2-phosphate transport via diffusion (extracellular to periplasm)
   Glycerol 2-phosphate [extracellular space] <-> Glycerol 2-phosphate [periplasm]

28. Glycerol transport via diffusion (extracellular to periplasm)
   Glycerol [extracellular space] <-> Glycerol [periplasm]
   Genes: WP_045265843.1

29. H2O transport via diffusion (extracellular to periplasm)
   H2O [extracellular space] <-> H2O [periplasm]
   Genes: ompA [WP_042417086_1] or WP_045265843.1 (can also be spontaneous)

30. Hydrogen transport via diffusion (extracellular to periplasm)
   H2 [extracellular space] <-> H2 [periplasm]
   Genes: WP_045265843.1

31. Proton transport via diffusion (extracellular to periplasm)
   H+ [extracellular space] <-> H+ [periplasm]
   Genes: WP_045265843.1

32. Hexanoate transport via diffusion (extracellular to periplasm)
   Hexanoate (n-C6:0) [extracellular space] <-> Hexanoate (n-C6:0) [periplasm]

33. Hypoxanthine transport via diffusion (extracellular to periplasm)
   Hypoxanthine [extracellular space] <-> Hypoxanthine [periplasm]
   Genes: WP_045265843.1

34. L-isoleucine transport via diffusion (extracellular to periplasm)
   L-Isoleucine [extracellular space] <-> L-Isoleucine [periplasm]
   Genes: WP_045265843.1

35. Potassium transport via diffusion (extracellular to periplasm)
   Potassium [extracellular space] <-> Potassium [periplasm]
   Genes: WP_045265843.1

36. L-leucine transport via diffusion (extracellular to periplasm)
   L-Leucine [extracellular space] <-> L-Leucine [periplasm]
   Genes: WP_045265843.1

37. L-lysine transport via diffusion (extracellular to periplasm)
   L-Lysine [extracellular space] <-> L-Lysine [periplasm]
   Genes: WP_045265843.1

38. D-Malate transport via diffusion (extracellular to periplasm)
   D-Malate [extracellular space] <-> D-Malate [periplasm]

39. Malate transport via diffusion (extracellular to periplasm)
   L-Malate [extracellular space] <-> L-Malate [periplasm]

40. Methanol transport via diffusion (extracellular to periplasm)
   Methanol [extracellular space] <-> Methanol [periplasm]
   Genes: WP_045265843.1

41. Magnesium (Mg+2) transport via diffusion (extracellular to periplasm)
   Magnesium [extracellular space] <-> Magnesium [periplasm]
   Genes: WP_045265843.1

42. Manganese (Mn+2) transport via diffusion (extracellular to periplasm)
   Mn2+ [extracellular space] <-> Mn2+ [periplasm]
   Genes: WP_045265843.1

43. Molybdate transport via diffusion (extracellular to periplasm)
   Molybdate [extracellular space] <-> Molybdate [periplasm]
   Genes: WP_045265843.1

44. Nitrious oxide transport via diffusion (extracellular to periplasm)
   Nitrous oxide [extracellular space] <-> Nitrous oxide [periplasm]

45. Sodium transport via diffusion (extracellular to periplasm)
   Sodium [extracellular space] <-> Sodium [periplasm]
   Genes: WP_045265843.1

46. Ammonia transport via diffusion (extracellular to periplasm)
   Ammonium [extracellular space] <-> Ammonium [periplasm]
   Genes: WP_045265843.1 (can also be spontaneous)

47. Nickel transport via diffusion (extracellular to periplasm)
   Nickel [extracellular space] <-> Nickel [periplasm]
   Genes: WP_045265843.1

48. Nitrite transport via diffusion (extracellular to periplasm)
   Nitrite [extracellular space] <-> Nitrite [periplasm]
   Genes: WP_045265843.1

49. Nitrate transport via diffusion (extracellular to periplasm)
   Nitrate [extracellular space] <-> Nitrate [periplasm]
   Genes: WP_045265843.1

50. Oxaloacetate transport via diffusion extracellular to periplasm, EC 5.3.2.2
   Oxaloacetate [extracellular space] <-> Oxaloacetate [periplasm]

51. Octanoate transport via diffusion (extracellular to periplasm)
   Octanoate (n-C8:0) [extracellular space] <-> Octanoate (n-C8:0) [periplasm]

52. Ornithine transport via diffusion (extracellular to periplasm)
   Ornithine [extracellular space] <-> Ornithine [periplasm]

53. Orotate transport via diffusion (extracellular to periplasm)
   Orotate [extracellular space] <-> Orotate [periplasm]

54. L-phenylalanine transport via diffusion (extracellular to periplasm)
   L-Phenylalanine [extracellular space] <-> L-Phenylalanine [periplasm]

55. Phosphate transport via diffusion (extracellular to periplasm)
   Phosphate [extracellular space] <-> Phosphate [periplasm]
   Genes: WP_045265843.1

56. Propionate transport via diffusion
   Propionate (n-C3:0) [extracellular space] <-> Propionate (n-C3:0) [periplasm]
   Genes: WP_045265843.1

57. L-Prolinylglycine transport via diffusion (extracellular to periplasm)
   L-Prolinylglycine [extracellular space] <-> L-Prolinylglycine [periplasm]

58. L-proline transport via diffusion (extracellular to periplasm)
   L-Proline [extracellular space] <-> L-Proline [periplasm]
   Genes: WP_045267857.1

59. Putrescine transport via diffusion (extracellular to periplasm)
   Putrescine [extracellular space] <-> Putrescine [periplasm]

60. Pyruvate transport via diffusion (extracellular to periplasm)
   Pyruvate [extracellular space] <-> Pyruvate [periplasm]
   Genes: WP_045265843.1

61. L-serine transport via diffusion (extracellular to periplasm)
   L-Serine [extracellular space] <-> L-Serine [periplasm]

62. Sulfite transport via diffusion (extracellular to periplasm)
   Sulfite [extracellular space] <-> Sulfite [periplasm]
   Genes: WP_045265843.1

63. Sulfate transport via diffusion (extracellular to periplasm)
   Sulfate [extracellular space] <-> Sulfate [periplasm]
   Genes: WP_045265843.1

64. Taurine transport via diffusion (extracellular to periplasm)
   Taurine [extracellular space] <-> Taurine [periplasm]
   Genes: WP_045265843.1

65. L-tryptophan transport via diffusion (extracellular to periplasm)
   L-Tryptophan [extracellular space] <-> L-Tryptophan [periplasm]

66. Thiosulfate transport via diffusion (extracellular to periplasm)
   Thiosulfate [extracellular space] <-> Thiosulfate [periplasm]
   Genes: WP_045265843.1

67. L-tyrosine transport via diffusion (extracellular to periplasm)
   L-Tyrosine [extracellular space] <-> L-Tyrosine [periplasm]
   Genes: WP_045267857.1

68. Uracil transport via diffusion (extracellular to periplasm)
   Uracil [extracellular space] <-> Uracil [periplasm]

69. L-valine transport via diffusion (extracellular to periplasm)
   L-Valine [extracellular space] <-> L-Valine [periplasm]
   Genes: WP_045265843.1

70. Zinc (Zn+2) transport via diffusion (extracellular to periplasm)
   Zinc [extracellular space] <-> Zinc [periplasm]
   Genes: WP_045265843.1

Genes: WP_045265843.1, ompA, WP_045267857.1